One subsystem of metaCycRxns (SysBioChalmers/RAVEN), a genome-scale metabolic model of an organism or community that the file does not name: 9 reactions.

1. 1-Deoxy-D-xylulose-5-phosphate pyruvate-lyase (carboxylating), EC 2.2.1.7
   Glyceraldehyde3-phosphate + H+ + Pyruvate -> CO2 + 1-deoxy-D-xylulose5-phosphate

2. 1-Deoxy-D-xylulose-5-phosphate isomeroreductase, EC 1.1.1.267
   2-C-methyl-D-erythritol4-phosphate + NADP <-> 1-deoxy-D-xylulose5-phosphate + NADPH + H+

3. CTP: 2-C-Methyl-D-erythritol 4-phosphate cytidylyltransferase, EC 2.7.7.60
   2-C-methyl-D-erythritol4-phosphate + CTP + H+ -> 4--cytidine5-diphospho-2-C-methyl-D-erythritol + PPi

4. ATP: 4-(Cytidine 5'-diphospho)-2-C-methyl-D-erythritol, EC 2.7.1.148
   4--cytidine5-diphospho-2-C-methyl-D-erythritol + ATP -> 2-phospho-4--cytidine5-diphospho-2-C-methyl-D-erythritol + ADP + H+

5. 2-Phospho-4-(cytidine 5'-diphospho)-2-C-methyl-D-erythritol, EC 4.6.1.12
   2-phospho-4--cytidine5-diphospho-2-C-methyl-D-erythritol -> 2-C-methyl-D-erythritol2-4-cyclodiphosphate + CMP

6. (E)-4-hydroxy-3-methylbut-2-en-1-yl-diphosphate:oxidized ferredoxin oxidoreductase, EC 1.17.7.1
   2-C-methyl-D-erythritol2-4-cyclodiphosphate + H+ + 2 Reduced-ferredoxins -> 1-Hydroxy-2-methyl-2-butenyl 4-diphosphate + 2 Oxidized-ferredoxins + H2O

7. dimethyallyl diphosphate:NADP+ oxidoreductase, EC 1.17.7.4
   1-Hydroxy-2-methyl-2-butenyl 4-diphosphate + 2 H+ + 2 Reduced-ferredoxins -> DMAPP + 2 Oxidized-ferredoxins + H2O

8. Isopentenyl-diphosphate delta3-delta2-isomerase, EC 5.3.3.2
   Isopentenyldiphosphate <-> DMAPP

9. isopentenyl-diphosphate:NAD(P)+ oxidoreductase, EC 1.17.7.4
   1-Hydroxy-2-methyl-2-butenyl 4-diphosphate + 2 H+ + 2 Reduced-ferredoxins -> Isopentenyldiphosphate + 2 Oxidized-ferredoxins + H2O

Subsystem: methylerythritol phosphate pathway II